. (ModelSEED/MicrobiomeNotebooks), a genome-scale metabolic model of Hungatella hathewayi DSM 13479: subsystems with one or two reactions
The model file names no subsystems; reactions are grouped by the subsystem or pathway that their identifiers have in BiGG, VMH, KEGG or MetaCyc, so a group may be only a fragment of its pathway.

methylglyoxal degradation VI
1. (R)-Propane-1,2-diol:NAD+ oxidoreductase (rxn02209_c0), EC 1.1.1.77
   NAD + (R)-1,2-Propanediol ⇌ NADH + H+ + D-Lactaldehyde  (cytosol)
   Genes: AJJCMD_13035

Biosynthesis of siderophore group nonribosomal peptides
1. Isochorismate pyruvate-hydrolase (rxn02177_c0), EC 3.3.2.1
   H2O + Isochorismate → Pyruvate + 2,3-Dihydroxy-2,3-dihydrobenzoate  (cytosol)
   Genes: AJJCMD_10060 or AJJCMD_15430

S-adenosyl-L-methionine cycle I
1. S-ribosylhomocysteine lyase (rxn05958_c0), EC 4.4.1.21
   S-Ribosylhomocysteine → Homocysteine + 4-5-dihydroxy-2-3-pentanedione  (cytosol)
   Genes: AJJCMD_29880

(aminomethyl)phosphonate degradation
1. diphosphate phosphohydrolase (rxn00001_c0), EC 3.6.1.1
   H2O + PPi → 2 Phosphate + H+  (cytosol)
   Genes: AJJCMD_00555

D-arabinose degradation II
1. D-arabinose aldose-ketose-isomerase (rxn01152_c0), EC 5.3.1.3
   D-Arabinose ⇌ D-Ribulose  (cytosol)
   Genes: AJJCMD_13445

Taurine and hypotaurine metabolism
1. ATP:acetate phosphotransferase (rxn00225_c0), EC 2.7.2.1, 2.7.2.15
   ATP + Acetate ⇌ ADP + Acetylphosphate  (cytosol)
   Genes: AJJCMD_14010 or AJJCMD_21570

2-deoxy-D-glucose 6-phosphate degradation
1. 2-deoxy-D-gluconate 3-dehydrogenase (rxn02842_c0), EC 1.1.1.125
   NAD + 2-Deoxy-D-gluconate ⇌ NADH + H+ + 3-Dehydro-2-deoxy-D-gluconate  (cytosol)
   Genes: AJJCMD_09745

Inositol phosphate metabolism
1. 1D-myo-Inositol 1-phosphate phosphohydrolase (rxn00881_c0), EC 3.1.3.25
   H2O + Inositol 1-phosphate → Phosphate + L-Inositol  (cytosol)
   Genes: AJJCMD_24390
2. 1D-myo-Inositol 4-phosphate phosphohydrolase (rxn00882_c0), EC 3.1.3.25
   H2O + Inositol 4-phosphate → Phosphate + L-Inositol  (cytosol)
   Genes: AJJCMD_24390

Phenylalanine metabolism
1. acetaldehyde:NAD+ oxidoreductase (CoA-acetylating) (rxn00171_c0), EC 1.2.1.10
   NAD + CoA + Acetaldehyde ⇌ NADH + Acetyl-CoA + H+  (cytosol)
   Genes: AJJCMD_06715 or AJJCMD_06655 or AJJCMD_06715 or AJJCMD_31590 or AJJCMD_01295 or AJJCMD_01340 or AJJCMD_03060 or AJJCMD_06095 or AJJCMD_06680 or AJJCMD_09950 or AJJCMD_18195 or AJJCMD_20990 or AJJCMD_22415 or AJJCMD_31590
2. L-Phenylalanine:2-oxoglutarate aminotransferase (rxn00493_c0), EC 2.6.1.1, 2.6.1.5, 2.6.1.57
   2-Oxoglutarate + L-Phenylalanine ⇌ L-Glutamate + Phenylpyruvate  (cytosol)
   Genes: AJJCMD_02555 or AJJCMD_05215 or AJJCMD_07740 or AJJCMD_10255 or AJJCMD_12475 or AJJCMD_24930 or AJJCMD_27405 or AJJCMD_10255 or AJJCMD_02555 or AJJCMD_10260 or AJJCMD_16890

Steroid hormone biosynthesis
1. Estrone 3-sulfate sulfohydrolase (rxn02798_c0), EC 3.1.6.1, 3.1.6.2
   H2O + Estrone 3-sulfate ⇌ Sulfate + H+ + Estrone  (cytosol)
   Genes: AJJCMD_03305 or AJJCMD_03310 or AJJCMD_07610 or AJJCMD_08480 or AJJCMD_08485 or AJJCMD_08910 or AJJCMD_10575 or AJJCMD_13490 or AJJCMD_15985 or AJJCMD_18950 or AJJCMD_18955 or AJJCMD_22160 or AJJCMD_25455 or AJJCMD_25460 or AJJCMD_28555 or AJJCMD_28950 or AJJCMD_29035

mixed acid fermentation
1. Formate-hydrogen lyase (rxn08518_c0)
   Formate + H+ → CO2 + H2  (cytosol)
   Genes: AJJCMD_13645

L-lysine biosynthesis I
1. L-Aspartate-4-semialdehyde hydro-lyase (adding pyruvate and cyclizing) (rxn01644_c0), EC 4.2.1.52
   Pyruvate + L-Aspartate4-semialdehyde → 2 H2O + H+ + Dihydrodipicolinate  (cytosol)
   Genes: AJJCMD_13470 or AJJCMD_19525 or AJJCMD_20700 or AJJCMD_22410

Carbon fixation in photosynthetic organisms
1. Sedoheptulose 1,7-bisphosphate D-glyceraldehyde-3-phosphate-lyase (rxn01334_c0), EC 4.1.2.-, 4.1.2.13
   Sedoheptulose 1,7-bisphosphate ⇌ Glycerone-phosphate + D-Erythrose4-phosphate  (cytosol)
   Genes: AJJCMD_03890 or AJJCMD_16115 or AJJCMD_22145 or AJJCMD_22265 or AJJCMD_28425
2. D-Fructose 6-phosphate:D-glyceraldehyde-3-phosphate glycolaldehyde transferase (rxn00785_c0), EC 2.2.1.1
   D-fructose-6-phosphate + Glyceraldehyde3-phosphate ⇌ D-Xylulose5-phosphate + D-Erythrose4-phosphate  (cytosol)
   Genes: AJJCMD_00510 or AJJCMD_06185 or AJJCMD_06190 or AJJCMD_07250 or AJJCMD_07255 or AJJCMD_08325 or AJJCMD_08330 or AJJCMD_11025 or AJJCMD_11030 or AJJCMD_31515 or AJJCMD_06190 or AJJCMD_07255 or AJJCMD_08330 or AJJCMD_10445 or AJJCMD_11030 or AJJCMD_24145 or AJJCMD_31510 or AJJCMD_06185 or AJJCMD_07250 or AJJCMD_08325 or AJJCMD_10440 or AJJCMD_11025 or AJJCMD_31515

Lipoic acid metabolism
1. ATP:lipoate adenylyltransferase (rxn07584_c0), EC 2.7.7.63
   ATP + Lipoate → PPi + Lipoyl-AMP  (cytosol)
   Genes: AJJCMD_15830
2. ATP:lipoate adenylyltransferase (rxn15699_c0), EC 2.7.7.63
   ATP + (R)-Lipoic acid → PPi + Lipoyl-AMP  (cytosol)
   Genes: AJJCMD_15830

Biotin metabolism
1. Biotin:CoA ligase (AMP-forming) (rxn00792_c0), EC 6.2.1.11, 6.3.4.10, 6.3.4.11
   ATP + BIOT → PPi + Biotinyl-5-AMP  (cytosol)
   Genes: AJJCMD_11625
2. Biotinyl-5'-AMP:apo-[carboxylase] ligase (AMP-forming) (rxn06864_c0), EC 6.3.4.10, 6.3.4.11, 6.3.4.15
   Biotinyl-5-AMP + Apo-[carboxylase] ⇌ AMP + H+ + Holo-[carboxylase]  (cytosol)
   Genes: AJJCMD_11625

superoxide radicals degradation
1. Superoxide:superoxide oxidoreductase (rxn00206_c0), EC 1.15.1.1
   O2 + H2O2 → 2 H+ + 2 O2-  (cytosol)
   Genes: AJJCMD_06860

choline-O-sulfate degradation
1. Choline sulfate sulfohydrolase (rxn00756_c0), EC 3.1.6.6
   H2O + Choline sulfate → Sulfate + H+ + Choline  (cytosol)
   Genes: AJJCMD_02295 or AJJCMD_02950 or AJJCMD_07330 or AJJCMD_07610 or AJJCMD_08910 or AJJCMD_13495 or AJJCMD_15890 or AJJCMD_24045

Ubiquinone and other terpenoid-quinone biosynthesis
1. L-Tyrosine:2-oxoglutarate aminotransferase (rxn00527_c0), EC 2.6.1.1, 2.6.1.5, 2.6.1.57
   2-Oxoglutarate + L-Tyrosine ⇌ L-Glutamate + p-hydroxyphenylpyruvate  (cytosol)
   Genes: AJJCMD_02555 or AJJCMD_05215 or AJJCMD_07740 or AJJCMD_10255 or AJJCMD_12475 or AJJCMD_24930 or AJJCMD_27405 or AJJCMD_10255 or AJJCMD_02555 or AJJCMD_10260 or AJJCMD_16890

rubber biosynthesis
1. Farnesyl diphosphate:Isopentenyl diphosphate farnesyl cistransferase (rxn03843_c0), EC 2.5.1.-
   Isopentenyldiphosphate + Farnesyldiphosphate → PPi + H+ + trans,trans,cis-Geranylgeranyl diphosphate  (cytosol)
   Genes: AJJCMD_13745

glycerol degradation V
1. Phosphoenolpyruvate:glycerone phosphotransferase (rxn00745_c0), EC 2.7.1.121
   Phosphoenolpyruvate + Glycerone ⇌ Pyruvate + Glycerone-phosphate  (cytosol)
   Genes: AJJCMD_10205 or AJJCMD_11650 or AJJCMD_21250

Glutathione metabolism
1. L-cysteinylglycine dipeptidase (rxn00650_c0), EC 3.4.11.1, 3.4.11.2, 3.4.11.23
   H2O + Cys-Gly ⇌ Glycine + L-Cysteine  (cytosol)
   Genes: AJJCMD_02700 or AJJCMD_12455 or AJJCMD_30195 or AJJCMD_08315 or AJJCMD_18465 or AJJCMD_29710

heterolactic fermentation
1. rxn11040 (rxn11040_c0), EC 1.1.1.343, 1.1.1.44
   NAD + 6-Phospho-D-gluconate → NADH + CO2 + D-Ribulose5-phosphate  (cytosol)
   Genes: AJJCMD_28980

Tyrosine metabolism
1. 4-fumarylacetoacetate fumarylhydrolase (rxn00993_c0), EC 3.7.1.2
   H+ + Fumarate + Acetoacetate ⇌ H2O + Fumarylacetoacetate  (cytosol)
   Genes: AJJCMD_29800 and AJJCMD_29800
2. L-tyrosine carboxy-lyase (tyramine-forming) (rxn00529_c0), EC 4.1.1.25, 4.1.1.28
   H+ + L-Tyrosine → CO2 + Tyramine  (cytosol)
   Genes: AJJCMD_00945

adenosylcobalamin biosynthesis II (aerobic)
1. S-adenosyl-L-methionine:uroporphyrinogen-III C-methyltransferase (rxn05005_c0), EC 2.1.1.107
   S-Adenosyl-L-methionine + UroporphyrinogenIII ⇌ S-Adenosyl-homocysteine + H+ + Precorrin 1  (cytosol)
   Genes: AJJCMD_22465
2. S-adenosyl-L-methionine:precorrin-1 C-methyltransferase (rxn05006_c0), EC 2.1.1.107
   S-Adenosyl-L-methionine + Precorrin 1 ⇌ S-Adenosyl-homocysteine + Precorrin 2  (cytosol)
   Genes: AJJCMD_22465

D-Alanine metabolism
1. alanine racemase (rxn00283_c0), EC 5.1.1.1
   L-Alanine ⇌ D-Alanine  (cytosol)
   Genes: AJJCMD_19440 or AJJCMD_28025 or AJJCMD_20945
2. D-AlanineD-Alanine ligase (ADP-forming) (rxn00851_c0), EC 6.3.2.4
   ATP + 2 D-Alanine → ADP + Phosphate + H+ + Ala-Ala  (cytosol)
   Genes: AJJCMD_10240 or AJJCMD_27055

ophiobolin F biosynthesis
1. geranylgeranyl-diphosphate:isopentenyl-diphosphate transtransferase (rxn05287_c0), EC 2.5.1.81
   Isopentenyldiphosphate + Geranylgeranyl diphosphate → PPi + H+ + pendp  (cytosol)
   Genes: AJJCMD_15530

phenylmercury acetate degradation
1. Hg:NADP+ oxidoreductase (rxn02021_c0), EC 1.16.1.1
   NADP + Hg ⇌ NADPH + H+ + Hg2+  (cytosol)
   Genes: AJJCMD_09135

aerobic respiration I (cytochrome c)
1. fumarate reductase complex (i.e. FRD, involved in anaerobic respiration, repressed in aerobic respiration) (rxn09272_c0), EC 1.3.5.1, 1.3.99.1
   Succinate + Ubiquinone-8 → Fumarate + Ubiquinol-8  (cytosol)
   Genes: AJJCMD_23600 or AJJCMD_07445 or AJJCMD_15535

Selenocompound metabolism
1. ATP:selenide, water phosphotransferase (rxn02569_c0), EC 2.7.9.3
   H2O + ATP + Selenide → Phosphate + AMP + 2 H+ + Selenophosphate  (cytosol)
   Genes: AJJCMD_07980

Carbon fixation pathways in prokaryotes
1. Succinate:(acceptor) oxidoreductase (rxn00288_c0), EC 1.3.99.1
   FAD + Succinate + H+ → Fumarate + FADH2  (cytosol)
   Genes: AJJCMD_23600 or AJJCMD_07445 or AJJCMD_15535

Aminobenzoate degradation
1. 4-Nitrophenyl phosphate phosphohydrolase (rxn02166_c0), EC 3.1.3.1, 3.1.3.2, 3.1.3.41
   H2O + 4-Nitrophenyl phosphate → Phosphate + PNP  (cytosol)
   Genes: AJJCMD_12090 or AJJCMD_19555

superpathway of histidine, purine, and pyrimidine biosynthesis
1. (S)-dihydroorotate:quinone oxidoreductase (rxn08335_c0), EC 1.3.3.1, 1.3.5.2
   S-Dihydroorotate + Ubiquinone-8 → Orotate + Ubiquinol-8  (cytosol)
   Genes: AJJCMD_19360

9-decynoate biosynthesis
1. acyl-[acyl-carrier-protein] synthetase  (n-C10:0) (rxn08021_c0), EC 6.2.1.20
   ATP + Decanoate + ACP → PPi + AMP + H+ + Decanoyl-ACP  (cytosol)
   Genes: AJJCMD_00235 or AJJCMD_05625 or AJJCMD_09695 or AJJCMD_12060 or AJJCMD_14390 or AJJCMD_19700

muropeptide degradation
1. L-alanyl-gamma-glutamate epimerase (rxn08100_c0), EC 5.1.1.-, 5.1.1.20
   L-alanine-D-glutamate ⇌ L-alanine-L-glutamate  (cytosol)
   Genes: AJJCMD_04645

sedoheptulose bisphosphate bypass
1. ATP:Sedoheptulose 7-phosphate 1-phosphotransferase (rxn01343_c0), EC 2.7.1.11
   ATP + Sedoheptulose7-phosphate → ADP + H+ + Sedoheptulose 1,7-bisphosphate  (cytosol)
   Genes: AJJCMD_01865 or AJJCMD_16710 or AJJCMD_20430 or AJJCMD_21240 or AJJCMD_22220

pentose phosphate pathway (oxidative branch) I
1. D-glucose-6-phosphate:NADP+ 1-oxidoreductase (rxn00604_c0), EC 1.1.1.363, 1.1.1.49
   NADP + D-glucose-6-phosphate → NADPH + H+ + 6-phospho-D-glucono-1-5-lactone  (cytosol)
   Genes: AJJCMD_28985

lactate biosynthesis (archaea)
1. RXN-8075 (rxn24594_c0)
   Glyceraldehyde3-phosphate → Phosphate + enolaldehyde  (cytosol)
   Genes: AJJCMD_06760 or AJJCMD_22215

cytidylyl molybdenum cofactor biosynthesis
1. molybdenum cofactor cytidylyltransferase (rxn26361_c0), EC 2.7.7.76
   CTP + Mo-molybdopterin ⇌ PPi + MCD  (cytosol)
   Genes: AJJCMD_25980 or AJJCMD_08210

pyruvate fermentation to acetate and lactate I
1. pyruvate:NAD+ 2-oxidoreductase (CoA-acetylating) (rxn00154_c0), EC 1.2.1.-, 1.2.1.M10, 1.2.4.1
   NAD + CoA + Pyruvate → NADH + CO2 + Acetyl-CoA  (cytosol)
   Genes: AJJCMD_09830 or AJJCMD_15825

S-methyl-5'-thioadenosine degradation III
1. S-methyl-5'-thioadenosine amidohydrolase (rxn16503_c0), EC 3.5.4.31
   H2O + H+ + 5-Methylthioadenosine ⇌ NH3 + 5'-Deoxy-5'-methylthioinosine  (cytosol)
   Genes: AJJCMD_24125 or AJJCMD_31615 or AJJCMD_24125 or AJJCMD_31615

superpathway of branched chain amino acid biosynthesis
1. (R)-2,3-Dihydroxy-3-methylbutanoate:NADP+ oxidoreductase (isomerizing) (rxn15466_c0), EC 1.1.1.86
   NADP + (2R)-2,3-dihydroxy-3-methylbutanoate ⇌ NADPH + H+ + (2S)-2-hydroxy-2-methyl-3-oxobutanoate  (cytosol)
   Genes: AJJCMD_15960 or AJJCMD_15960

ATP biosynthesis
1. F(1)-ATPase (rxn08173_c0), EC 3.6.3.14, 7.1.2.2
   ADP [cytosol] + Phosphate [cytosol] + 4 H+ [extracellular] ⇌ H2O [cytosol] + ATP [cytosol] + 3 H+ [cytosol]
   Genes: AJJCMD_30350 or AJJCMD_30360 or AJJCMD_30355 or AJJCMD_30370 or AJJCMD_30375 or AJJCMD_30365 or AJJCMD_30380 or AJJCMD_30345 or AJJCMD_30385

superpathway of fucose and rhamnose degradation
1. RXN0-5306 (rxn26307_c0), EC 5.1.3.-, 5.1.3.32
   alpha-L-Rhamnose ⇌ beta-L-Rhamnose  (cytosol)
   Genes: AJJCMD_07800

thiamine diphosphate biosynthesis I (E. coli)
1. thiamin phosphate synthase (rxn23043_c0), EC 2.5.1.3
   2 H+ + 4-Amino-2-methyl-5-diphosphomethylpyrimidine + (2R,5Z)-4-methyl-5-[2-(phosphonatooxy)ethylidene]-2,5-dihydro-1,3-thiazole-2-carboxylate → CO2 + PPi + Thiamine phosphate  (cytosol)
   Genes: AJJCMD_23630

prenylated FMNH2 biosynthesis
1. [c0] (rxn46694_c0), EC 2.5.1.129
   FMNH2 + DMAP ⇌ Phosphate + 3,3,4,5-tetramethyl-7-[(2S,3S,4R)-2,3,4-trihydroxy-5-(phosphonatooxy)pentyl]-2,3-dihydro-1H,7H-naphtho[1,8-fg]pteridine-9,11(8H,10H)-dione  (cytosol)
   Genes: AJJCMD_23405

methylerythritol phosphate pathway I
1. [c0] (rxn43581_c0), EC 1.17.7.3
   H2O + 1-Hydroxy-2-methyl-2-butenyl 4-diphosphate + Oxidized-flavodoxins ⇌ 2 H+ + 2-C-methyl-D-erythritol2-4-cyclodiphosphate + Reduced-flavodoxins  (cytosol)
   Genes: AJJCMD_13765

UDP-N-acetyl-beta-L-fucosamine biosynthesis
1. UDP-2-acetamido-2,6-dideoxy-beta-L-talose 2-epimerase (rxn40418_c0), EC 5.1.3.28
   UDP-2-acetamido-2,6-dideoxy-beta-L-talose ⇌ UDP-2-acetamido-2,6-dideoxy-L-galactose(2-)  (cytosol)
   Genes: AJJCMD_03440

Entner-Doudoroff pathway III (semi-phosphorylative)
1. RXN-3443 (rxn23850_c0), EC 1.2.1.3
   H2O + NAD + Glyceraldehyde3-phosphate → NADH + 2 H+ + 3-Phosphoglycerate  (cytosol)
   Genes: AJJCMD_30090

thioredoxin pathway
1. NADPH-thioredoxin reductase (rxn27318_c0), EC 1.8.1.9
   NADP + Red-Thioredoxin ⇌ NADPH + H+ + Ox-Thioredoxin  (cytosol)
   Genes: AJJCMD_04380 or AJJCMD_12035 or AJJCMD_22510 or AJJCMD_22935 or AJJCMD_23495 or AJJCMD_24640

thiazole biosynthesis I (facultative anaerobic bacteria)
1. [c0] (rxn43837_c0)
   C15812 + Adenylated-ThiS-Proteins + 2 Reducedferredoxin → AMP + Sulfur-Carrier-Proteins-ThiI + C-terminal Gly-NH-CH(2)-C(O)SH residue + 2 Oxidizedferredoxin  (cytosol)
   Genes: AJJCMD_06955

glycogen degradation I
1. maltodextrin phosphorylase (rxn26127_c0), EC 2.4.1.1
   Phosphate + Maltotetraose ⇌ Glucose-1-phosphate + Amylotriose  (cytosol)
   Genes: AJJCMD_08070 or AJJCMD_09145

thiazole component of thiamine diphosphate biosynthesis I
1. cysteine:[ThiI sulfur-carrier protein]-L-cysteine sulfurtransferase desulfurase (rxn45692_c0)
   L-Cysteine + Sulfur-Carrier-Proteins-ThiI → L-Alanine + C15812  (cytosol)
   Genes: AJJCMD_13225 and (AJJCMD_07985 or AJJCMD_13225 or AJJCMD_24085)

tetrahydromethanopterin biosynthesis
1. [c0] (rxn46469_c0), EC 4.3.2.-
   4-(beta-D-ribofuranosyl)-N-succinylaminobenzene 5'-phosphate ⇌ Fumarate + (1S)-1-(4-aminophenyl)-1,4-anhydro-5-O-phosphonato-D-ribitol  (cytosol)
   Genes: AJJCMD_19485

Tryptophan metabolism
1. rxn02989 (rxn02989_c0)
   2-Amino-3-carboxymuconate semialdehyde → H2O + Quinolinate  (cytosol)
2. 2-oxoadipate dehydrogenase complex (rxn01418_c0), EC 1.2.4.2, 1.8.1.4, 2.3.1.61
   NAD + CoA + H+ + 2-Oxoadipate → NADH + CO2 + Glutaryl-CoA  (cytosol)

aminopropanol phosphate biosynthesis II
1. L-2-amino-3-oxobutanoate decarboxylation (spontaneous) (rxn02666_c0)
   H+ + L-2-Amino-acetoacetate → CO2 + Aminoacetone  (cytosol)

L-lysine degradation VII
1. RXN-8243 (rxn24718_c0)
   H2O2 + 2-Oxo-6-aminocaproate → H2O + CO2 + 5-Aminopentanoate  (cytosol)

coenzyme M biosynthesis I
1. sulfomethyl thiazolidine synthase (rxn10603_c0)
   Sulfoacetaldehyde + L-Cysteine → 2-(sulfomethyl)thiazolidine-4-carboxylic acid + H2O  (cytosol)
2. coenzyme M synthase (rxn10479_c0)
   sulfoethylcysteine + H2O → NH3 + Pyruvate + CoM  (cytosol)

superpathway of chorismate metabolism
1. GTP 7,8-8,9-dihydrolase (rxn00299_c0), EC 3.5.4.16
   H2O + GTP → Formate + H+ + 7,8-Dihydroneopterin 3'-triphosphate  (cytosol)

L-lysine degradation IX
1. L-Lysine:pyruvate aminotransferase (rxn00315_c0), EC 2.6.1.71
   Pyruvate + L-Lysine → L-Alanine + 2-Aminoadipate 6-semialdehyde  (cytosol)

archaetidylinositol biosynthesis
1. rxn44994_c0, EC 2.7.8.39
   Inositol 3-phosphate + 5'-O-[({[(2S)-2,3-bis{[(3R,7R,11R)-3,7,11,15-tetramethylhexadecyl]oxy}propoxy]phosphinato}oxy)phosphinato]cytidine → CMP + H+ + (2S)-2,3-bis{[(3R,7R,11R)-3,7,11,15-tetramethylhexadecyl]oxy}propyl (1S,2R,3S,4S,5R,6R)-2,3,4,6-tetrahydroxy-5-(phosphonatooxy)cyclohexyl phosphate  (cytosol)
2. rxn47256_c0
   H2O + (2S)-2,3-bis{[(3R,7R,11R)-3,7,11,15-tetramethylhexadecyl]oxy}propyl (1S,2R,3S,4S,5R,6R)-2,3,4,6-tetrahydroxy-5-(phosphonatooxy)cyclohexyl phosphate → Phosphate + 2,3-O-diphytanyl-sn-glycero-1-phospho-myo-inositol  (cytosol)